Pathway: Steroid degradation - Alteromonas mediterranea UM4b
KEGG pathway amad00984
Organism: Alteromonas mediterranea UM4b (Prokaryotes > Bacteria > other Gammaproteobacteria > Alteromonas)
Projected from a reference pathway through KEGG orthologs, so not all of it need apply to this organism.
Class: Metabolism > Xenobiotics biodegradation and metabolism

## Reactions
* 3-[(3aS,4S,5R,7aS)-5-Hydroxy-7a-methyl-1-oxooctahydro-1H-inden-4-yl]-3-oxopropanoyl-CoA => Acetyl-CoA + (3aS,4S,5R,7aS)-5-Hydroxy-7a-methyl-1-oxooctahydro-1H-indene-4-carboxyl-CoA. 3-[(3aS,4S,5R,7aS)-5-Hydroxy-7a-methyl-1-oxooctahydro-1H-inden-4-yl]-3-oxopropanoyl-CoA + CoA <=> (3aS,4S,5R,7aS)-5-Hydroxy-7a-methyl-1-oxooctahydro-1H-indene-4-carboxyl-CoA + Acetyl-CoA (R13479, EC 2.3.1.16). Catalysed by acetyl-CoA acyltransferase: fadA (I636_02920), fadI (I636_06745), I636_08900.
* 9-Carboxy-6-methyl-3,7-dioxononanoyl-CoA => Acetyl-CoA + 7-Carboxy-4-methyl-5-oxoheptanoyl-CoA. 9-Carboxy-6-methyl-3,7-dioxononanoyl-CoA + CoA <=> 7-Carboxy-4-methyl-5-oxoheptanoyl-CoA + Acetyl-CoA (R13483, EC 2.3.1.16). Catalysed by acetyl-CoA acyltransferase: fadA, fadI, I636_08900.
* (25R)-3-Oxocholest-4-en-26-oyl-CoA <=> (25S)-3-Oxocholest-4-en-26-oyl-CoA (R13462, EC 5.1.99.4). Catalysed by alpha-methylacyl-CoA racemase: I636_19420.
* 3,24-Dioxocholest-4-en-26-oyl-CoA => Propanoyl-CoA + 3-Oxochol-4-en-24-oyl-CoA. 3,24-Dioxocholest-4-en-26-oyl-CoA + CoA <=> 3-Oxochol-4-en-24-oyl-CoA + Propanoyl-CoA (R13467, EC 2.3.1.16). Catalysed by acetyl-CoA acyltransferase: fadA, fadI, I636_08900.
* 3,22-Dioxochol-4-en-24-oyl-CoA => Acetyl-CoA + 3-Oxopregnene-20-carboxyl-CoA. 3,22-Dioxochol-4-en-24-oyl-CoA + CoA <=> 3-Oxopregnene-20-carboxyl-CoA + Acetyl-CoA (R13471, EC 2.3.1.16). Catalysed by acetyl-CoA acyltransferase: fadA, fadI, I636_08900.
